Draft_meliloti_refined_model (diCenzo-GC/Tn-Core): Cysteine and methionine metabolism
Organism: an organism or community that the file does not name
20 reactions and 24 genes.
The model file names no subsystems; reactions are grouped by the subsystem or pathway that their identifiers have in BiGG, VMH, KEGG or MetaCyc, so a group may be only a fragment of its pathway.

reaction | equation | compartment | EC | gene rule | PMID
rxn00423_c0: acetyl CoA L serine O acetyltransferase | Acetyl-CoA + L-Serine → CoA + O-Acetyl-L-serine | cytosol | 2.3.1.30 | smc02113 | -
rxn00649_c0: O3 acetyl L serine hydrogen sulfide 2 amino 2 carboxyethyltransferase | O-Acetyl-L-serine + H2S → L-Cysteine + Acetate | cytosol | 2.5.1.47, 2.5.1.65 | smc01174 | -
rxn02302_c0: O-Acetyl-L-homoserine succinate-lyase (adding cysteine) | L-Cysteine + O-Acetyl-L-homoserine ⇌ H+ + Acetate + Cystathionine | cytosol | 2.5.1.48 | smc01976 or smc01666 or smc02595 | -
rxn00566_c0: L Cysteine hydrogen sulfide lyase deaminating pyruvate forming | H2O + L-Cysteine → H+ + NH3 + Pyruvate + H2S | cytosol | 4.1.99.1, 4.4.1.1, 4.4.1.28 | smc02117 | -
rxn07449_c0: 3-sulfolactate bisulfite-lyase | 3-Sulfolactate ⇌ Pyruvate + Sulfite | cytosol | 4.4.1.24 | sma0722 or smc00290 | -
rxn05957_c0: O4 succinyl L homoserine hydrogen sulfide S 3 amino 3 carboxypropyltransferase | H2S + O-Succinyl-L-homoserine → Succinate + Homocysteine | cytosol | 2.5.1.-, 2.5.1.48 | smc02217 | -
rxn00693_c0: 5-Methyltetrahydrofolate:L-homocysteine S-methyltransferase | 5-Methyltetrahydrofolate + Homocysteine ⇌ Tetrahydrofolate + L-Methionine | cytosol | 2.1.1.13 | smc03112 | -
rxn00126_c0: ATP L methionine S adenosyltransferase | ATP + H2O + L-Methionine → PPi + H+ + Phosphate + S-Adenosyl-L-methionine | cytosol | 2.5.1.6 | smc01109 | -
rxn06077_c0: L-methionine:oxidized-thioredoxin S-oxidoreductase | H2O + trdox + L-Methionine ⇌ trdrd + L-Methionine S-oxide | cytosol | 1.8.4.13, 1.8.4.14 | smc02885 or sma1896 | -
rxn06078_c0: O acetyl L homoserine acetate lyase L homocysteine forming | H2S2O3 + trdrd + O-Acetyl-L-homoserine → H+ + Acetate + Sulfite + trdox + Homocysteine | cytosol | - | smc02217 | -
rxn00141_c0: S-Adenosyl-L-homocysteine hydrolase | H2O + S-Adenosyl-homocysteine ⇌ Homocysteine + Adenosine | cytosol | 3.3.1.1 | smc02755 | -
rxn00952_c0: O acetyl L homoserine hydrogen sulfide S 3 amino 3 carboxypropyltransferase | H2S + O-Acetyl-L-homoserine → Acetate + Homocysteine | cytosol | 2.5.1.49, 4.2.99.10 | smc02217 | -
rxn01021_c0: Methylthioadenosine methylthioribohydrolase | H2O + 5-Methylthioadenosine ⇌ Adenine + 5-Methylthio-D-ribose | cytosol | 3.2.2.16, 3.2.2.9 | smc00395 and smc00395 | -
rxn00143_c0: S-Adenosyl-L-homocysteine homocysteinylribohydrolase | H2O + S-Adenosyl-homocysteine ⇌ Adenine + S-Ribosylhomocysteine | cytosol | 3.2.2.9 | smc00395 and smc00395 | -
rxn02894_c0: ATP:S5-methyl-5-thio-D-ribose 1-phosphotransferase | ATP + 5-Methylthio-D-ribose ⇌ H+ + ADP + methylthioribose-1-phosphate | cytosol | 2.7.1.100 | smb20623 | -
rxn03057_c0: 5-Methylthio-5-deoxy-D-ribose-1-phosphate ketol-isomerase | methylthioribose-1-phosphate ⇌ methylthioribulose-1-phosphate | cytosol | 5.3.1.23 | smb20624 | -
rxn01303_c0: Acetyl-CoA:L-homoserine O-acetyltransferase | Acetyl-CoA + L-Homoserine → CoA + O-Acetyl-L-homoserine | cytosol | 2.3.1.31 | smc02450 | -
rxn02228_c0: 3-Mercaptolactate:NAD+ oxidoreductase | NAD + 3-Mercaptolactate ⇌ H+ + NADH + Mercaptopyruvate | cytosol | 1.1.1.27 | smb20858 or smb20850 or smc01712 or smc01740 or sma0404 | -
rxn01304_c0: Succinyl-CoA:L-homoserine O-succinyltransferase | Succinyl-CoA + L-Homoserine → CoA + O-Succinyl-L-homoserine | cytosol | 2.3.1.46 | smc03797 | -
rxn00740_c0: O Succinyl L homoserine succinate lyase deaminating 2 oxobutanoate forming | H2O + O-Succinyl-L-homoserine → H+ + NH3 + Succinate + 2-Oxobutyrate | cytosol | 2.5.1.48, 4.3.1.- | smc02595 or smc01666 or smc01976 | -

Genes: smc02113, smc00395, smc01174, smb20624, smc02217, smc02117, smc01109, smc02595, smc01666, smc01976, smb20623, smc02885, sma1896, smc02450, smb20858, smb20850, smc01712, smc01740, sma0404, sma0722, smc00290, smc03112, smc02755, smc03797